Amino sugar and nucleotide sugar metabolism in Bacteroidales bacterium UBA3289
Subsystem of 1950477.0 (lanl/friendlyNets), a genome-scale metabolic model of Bacteroidales bacterium UBA3289. It holds 9 reactions and 6 genes.
The model file names no subsystems; reactions are grouped by the subsystem or pathway that their identifiers have in BiGG, VMH, KEGG or MetaCyc, so a group may be only a fragment of its pathway.

- D-Glucosamine1-phosphate <=> D-Glucosamine phosphate in the cytosol. D-Glucosamine 1-phosphate 1,6-phosphomutase (EC 5.4.2.10), encoded by MDA3823099.1 or MDA3822558.1.
- H2O + D-Glucosamine phosphate => NH3 + D-fructose-6-phosphate in the cytosol. D-glucosamine-6-phosphate aminohydrolase (ketol isomerizing) (EC 3.5.99.6), encoded by MDA3823893.1.
- N-Acetyl-D-glucosamine 6-phosphate => N-Acetyl-D-glucosamine1-phosphate in the cytosol. N-Acetyl-D-glucosamine 1-phosphate 1,6-phosphomutase (EC 5.4.2.3), no gene assigned.
- UTP + N-Acetyl-D-glucosamine1-phosphate => PPi + UDP-N-acetylglucosamine in the cytosol. UTP:N-acetyl-alpha-D-glucosamine-1-phosphate uridylyltransferase (EC 2.7.7.23), no gene assigned.
- UDP-N-acetylglucosamine + H2O => UDP + N-Acetyl-D-mannosamine in the cytosol. UDP-N-acetyl-D-glucosamine 2-epimerase (EC 3.2.1.183, 5.1.3.14), encoded by MDA3824006.1.
- UDP-N-acetylglucosamine <=> UDP-N-acetyl-D-mannosamine in the cytosol. UDP-N-acetyl-D-glucosamine 2-epimerase (EC 5.1.3.14), encoded by MDA3824006.1.
- UDP-N-acetylglucosamine + Phosphoenolpyruvate => UDP-N-acetylglucosamine enolpyruvate + Phosphate in the cytosol. Phosphoenolpyruvate:UDP-N-acetyl-D-glucosamine 1-carboxyvinyl-transferase (EC 2.5.1.7), encoded by MDA3821139.1.
- NADPH + H+ + UDP-N-acetylglucosamine enolpyruvate => UDP-MurNAc + NADP in the cytosol. UDP-N-acetylmuramate:NADP+ oxidoreductase (EC 1.1.1.158, 1.3.1.98), no gene assigned.
- H2O + 2 NAD + UDP-N-acetylglucosamine <=> UDP-N-acetyl-D-glucosaminouronate + 2 NADH + 3 H+ in the cytosol. UDP-N-acetyl-D-glucosamine:NAD+ 6-oxidoreductase (EC 1.1.1.136), encoded by MDA3821080.1.